Pyrimidine metabolism in Lactiplantibacillus plantarum
Subsystem of Lactobacillus plantarum strain RI-140 (Tjmoutinho/Lactobacillus), a genome-scale metabolic model of Lactiplantibacillus plantarum. It holds 43 reactions and 40 genes.
The model file names no subsystems; reactions are grouped by the subsystem or pathway that their identifiers have in BiGG, VMH, KEGG or MetaCyc, so a group may be only a fragment of its pathway.

1. ATP:CMP phosphotransferase, EC 2.7.4.14, 2.7.4.25
   ATP + CMP + H+ <=> ADP + CDP  (cytosol)
   Genes: 1590_._369_._peg_._2645

2. 2'-Deoxycytidine diphosphate:oxidized-thioredoxin 2'-oxidoreductase, EC 1.17.4.1
   CDP + trdrd => H2O + dCDP + trdox  (cytosol)
   Genes: 1590_._369_._peg_._1029 and 1590_._369_._peg_._1030 and 1590_._369_._peg_._427

3. ATP:dCDP phosphotransferase, EC 2.7.4.6
   ATP + dCDP <=> ADP + dCTP  (cytosol)
   Genes: 1590_._369_._peg_._1910

4. ATP:dCMP phosphotransferase, EC 2.7.4.14, 2.7.4.25
   ATP + H+ + dCMP <=> ADP + dCDP  (cytosol)
   Genes: 1590_._369_._peg_._2645

5. NADPH:oxidized-thioredoxin oxidoreductase, EC 1.6.4.5, 1.8.1.9
   NADPH + H+ + trdox <=> NADP + trdrd  (cytosol)
   Genes: 1590_._369_._peg_._1743 or 1590_._369_._peg_._2819

6. 2'-Deoxyuridine 5'-triphosphate:oxydized-thioredoxin 2'-oxidoreductase, EC 1.17.4.2
   CTP + trdrd => H2O + dCTP + trdox  (cytosol)
   Genes: 1590_._369_._peg_._2413

7. 2'-Deoxyuridine 5'-triphosphate:oxydized-thioredoxin 2'-oxidoreductase, EC 1.17.4.2
   UTP + trdrd => H2O + dUTP + trdox  (cytosol)
   Genes: 1590_._369_._peg_._2413

8. ATP:dUDP phosphotransferase, EC 2.7.4.6
   ATP + dUDP <=> ADP + dUTP  (cytosol)
   Genes: 1590_._369_._peg_._1910

9. dUTP nucleotidohydrolase, EC 3.6.1.19, 3.6.1.23
   H2O + dUTP => PPi + 2 H+ + dUMP  (cytosol)
   Genes: 1590_._369_._peg_._2159 or 1590_._369_._peg_._1126

10. ATP:deoxyuridine 5'-phosphotransferase, EC 2.7.1.21
   ATP + Deoxyuridine <=> ADP + H+ + dUMP  (cytosol)
   Genes: 1590_._369_._peg_._2492

11. ATP:dUMP phosphotransferase, EC 2.7.4.4, 2.7.4.9
   ATP + H+ + dUMP <=> ADP + dUDP  (cytosol)
   Genes: 1590_._369_._peg_._213

12. 5,10-Methylenetetrahydrofolate:dUMP C-methyltransferase, EC 2.1.1.45
   5-10-Methylenetetrahydrofolate + dUMP => dTMP + Dihydrofolate  (cytosol)
   Genes: 1590_._369_._peg_._2634

13. ATP:thymidine 5'-phosphotransferase, EC 2.7.1.21
   ATP + Thymidine <=> ADP + H+ + dTMP  (cytosol)
   Genes: 1590_._369_._peg_._2492

14. ATP:dTMP phosphotransferase, EC 2.7.4.12, 2.7.4.13, 2.7.4.9
   ATP + H+ + dTMP <=> ADP + dTDP  (cytosol)
   Genes: 1590_._369_._peg_._1021

15. ATP:dTDP phosphotransferase, EC 2.7.4.6
   ATP + dTDP <=> ADP + TTP  (cytosol)
   Genes: 1590_._369_._peg_._1910

16. 2'-Deoxyuridine 5'-diphosphate:oxidized-thioredoxin 2'-oxidoreductase, EC 1.17.4.1
   UDP + trdrd => H2O + dUDP + trdox  (cytosol)
   Genes: 1590_._369_._peg_._1029 and 1590_._369_._peg_._1030 and 1590_._369_._peg_._427

17. ATP:CDP phosphotransferase, EC 2.7.4.6
   ATP + CDP <=> ADP + CTP  (cytosol)
   Genes: 1590_._369_._peg_._1910

18. UTP:ammonia ligase(ADP-forming), EC 6.3.4.2
   ATP + NH3 + UTP <=> ADP + Phosphate + CTP + 2 H+  (cytosol)
   Genes: 1590_._369_._peg_._61 or 1590_._369_._peg_._1961

19. dCMP aminohydrolase, EC 3.5.4.12
   H2O + H+ + dCMP => NH3 + dUMP  (cytosol)
   Genes: 1590_._369_._peg_._1624

20. Orotidine-5'-phosphate:diphosphate phospho-alpha-D-ribosyl-transferase, EC 2.4.2.10
   PRPP + Orotate => PPi + H+ + Orotidylic acid  (cytosol)
   Genes: 1590_._369_._peg_._446 or 1590_._369_._peg_._467

21. orotidine-5'-phosphate carboxy-lyase (UMP-forming), EC 4.1.1.23
   H+ + Orotidylic acid => CO2 + UMP  (cytosol)
   Genes: 1590_._369_._peg_._447

22. GTP:uridine 5'-phosphotransferase, EC 2.7.1.48
   GTP + Uridine <=> GDP + H+ + UMP  (cytosol)
   Genes: 1590_._369_._peg_._166

23. ATP:UMP phosphotransferase, EC 2.7.4.14, 2.7.4.22, 2.7.4.4
   ATP + H+ + UMP <=> ADP + UDP  (cytosol)
   Genes: 1590_._369_._peg_._1345 or 1590_._369_._peg_._213

24. ATP:uridine 5'-phosphotransferase, EC 2.7.1.48
   ATP + Uridine <=> ADP + H+ + UMP  (cytosol)
   Genes: 1590_._369_._peg_._166

25. ITP:uridine 5'-phosphotransferase, EC 2.7.1.48
   ITP + Uridine <=> H+ + IDP + UMP  (cytosol)
   Genes: 1590_._369_._peg_._166

26. ITP:cytidine 5'-phosphotransferase, EC 2.7.1.48
   ITP + Cytidine <=> CMP + H+ + IDP  (cytosol)
   Genes: 1590_._369_._peg_._2645

27. (S)-Dihydroorotate amidohydrolase, EC 3.5.2.3
   H2O + S-Dihydroorotate <=> H+ + N-Carbamoyl-L-aspartate  (cytosol)
   Genes: 1590_._369_._peg_._451

28. GTP:cytidine 5'-phosphotransferase, EC 2.7.1.-, 2.7.1.48
   GTP + Cytidine <=> GDP + CMP + H+  (cytosol)
   Genes: 1590_._369_._peg_._166

29. 2',3'-Cyclic CMP 3'-nucleotidohydrolase, EC 3.1.4.16
   H2O + 2',3'-Cyclic CMP => H+ + 3'-CMP  (cytosol)
   Genes: 1590_._369_._peg_._1120

30. 5,6-Dihydrouracil:NAD+ oxidoreductase, EC 1.3.1.1
   NAD + Hydrouracil <=> NADH + H+ + Uracil  (cytosol)
   Genes: 1590_._369_._peg_._979

31. uracil hydro-lyase (adding D-ribose 5-phosphate;pseudouridine-5'-phosphate-forming), EC 3.2.-.-, 4.2.1.70
   Uracil + ribose-5-phosphate => H2O + Pseudouridine 5'-phosphate  (cytosol)
   Genes: 1590_._369_._peg_._1303 and 1590_._369_._peg_._2650 and 1590_._369_._peg_._362

32. UMP:diphosphate phospho-alpha-D-ribosyltransferase, EC 2.4.2.9
   Uracil + PRPP => PPi + H+ + UMP  (cytosol)
   Genes: (1590_._369_._peg_._363 or 1590_._369_._peg_._453) and 1590_._369_._peg_._2487

33. Uridine:phosphate alpha-D-ribosyltransferase, EC 2.4.2.2, 2.4.2.3
   Phosphate + Uridine <=> Uracil + Ribose 1-phosphate  (cytosol)
   Genes: 1590_._369_._peg_._777

34. 2',3'-Cyclic UMP 3'-nucleotidohydrolase, EC 3.1.4.16
   H2O + 2',3'-Cyclic UMP => H+ + 3'-UMP  (cytosol)
   Genes: 1590_._369_._peg_._1120

35. hydrogen-carbonate:L-glutamine amido-ligase (ADP-forming, carbamate-phosphorylating), EC 6.3.5.5
   H2O + 2 ATP + L-Glutamine + H2CO3 => 2 ADP + Phosphate + L-Glutamate + 2 H+ + Carbamoylphosphate  (cytosol)
   Genes: (1590_._369_._peg_._364 or 1590_._369_._peg_._450 or 1590_._369_._peg_._88) and (1590_._369_._peg_._365 or 1590_._369_._peg_._449 or 1590_._369_._peg_._87)

36. Carbamoyl-phosphate:L-aspartate carbamoyltransferase, EC 2.1.3.2
   L-Aspartate + Carbamoylphosphate => Phosphate + H+ + N-Carbamoyl-L-aspartate  (cytosol)
   Genes: 1590_._369_._peg_._452

37. ATP:cytidine 5'-phosphotransferase, EC 2.7.1.-, 2.7.1.213, 2.7.1.48
   ATP + Cytidine <=> ADP + CMP + H+  (cytosol)
   Genes: 1590_._369_._peg_._166

38. Deoxycytidine aminohydrolase, EC 3.5.4.14, 3.5.4.5
   H2O + H+ + Deoxycytidine => NH3 + Deoxyuridine  (cytosol)
   Genes: 1590_._369_._peg_._201

39. Cytidine aminohydrolase, EC 3.5.4.5
   H2O + H+ + Cytidine => NH3 + Uridine  (cytosol)
   Genes: 1590_._369_._peg_._201

40. 5,6-Dihydrothymine:NAD+ oxidoreductase, EC 1.3.1.1
   NAD + Dihydrothymine <=> NADH + H+ + Thymine  (cytosol)
   Genes: 1590_._369_._peg_._979

41. ATP:UDP phosphotransferase, EC 2.7.4.6
   ATP + UDP <=> ADP + UTP  (cytosol)
   Genes: 1590_._369_._peg_._1910

42. UTP:L-glutamine amido-ligase (ADP-forming), EC 6.3.4.2
   H2O + ATP + L-Glutamine + UTP => ADP + Phosphate + L-Glutamate + CTP + 2 H+  (cytosol)
   Genes: 1590_._369_._peg_._61 or 1590_._369_._peg_._1961

43. UTP:cytidine 5'-phosphotransferase, EC 2.7.1.48
   UTP + Cytidine <=> UDP + CMP + H+  (cytosol)
   Genes: 1590_._369_._peg_._166